Ubiquinone and other terpenoid-quinone biosynthesis in Rhodococcus jostii RHA1
Subsystem of KBase model GCF_000014565.1, a genome-scale metabolic model of Rhodococcus jostii RHA1. It holds 16 reactions and 19 genes.
The model file names no subsystems; reactions are grouped by the subsystem or pathway that their identifiers have in BiGG, VMH, KEGG or MetaCyc, so a group may be only a fragment of its pathway.

- 2-Oxoglutarate + L-Tyrosine ⇌ L-Glutamate + p-hydroxyphenylpyruvate in the cytosol. L-Tyrosine:2-oxoglutarate aminotransferase (EC 2.6.1.1, 2.6.1.5, 2.6.1.57), encoded by (RHA1_RS23340 and RHA1_RS30620 and RHA1_RS15945) or (RHA1_RS04950 and RHA1_RS20075).
- O2 + p-hydroxyphenylpyruvate ⇌ CO2 + Homogentisate in the cytosol. 4-Hydroxyphenylpyruvate:oxygen oxidoreductase (hydroxylating,decarboxylating) (EC 1.13.11.27), encoded by RHA1_RS24820 and RHA1_RS14800 and RHA1_RS37995 and RHA1_RS09940 and RHA1_RS15410 and RHA1_RS14555 and RHA1_RS06625.
- Chorismate ⇌ Isochorismate in the cytosol. Chorismate hydroxymutase (EC 5.4.4.2, 5.4.99.6), encoded by RHA1_RS23410 or RHA1_RS25415.
- 2-Oxoglutarate + H+ + Isochorismate → CO2 + 2-Succinyl-5-enolpyruvyl-6-hydroxy-3-cyclohexene-1-carboxylate in the cytosol. 2-succinyl-5-enolpyruvyl-6-hydroxy-3-cyclohexene-1-carboxylate synthase (EC 2.2.1.9), encoded by RHA1_RS09725.
- 2-Succinyl-5-enolpyruvyl-6-hydroxy-3-cyclohexene-1-carboxylate → Pyruvate + SHCHC in the cytosol. 2-succinyl-6-hydroxy-2,4-cyclohexadiene-1-carboxylate synthase (EC 4.2.99.20), no gene assigned.
- SHCHC → H2O + Succinylbenzoate in the cytosol. (1R,6R)-6-hydroxy-2-succinylcyclohexa-2,4-diene-1-carboxylate hydrolyase (2-succinylbenzoate-forming) (EC 4.2.1.113), encoded by RHA1_RS09745.
- ATP + CoA + Succinylbenzoate → PPi + AMP + H+ + Succinylbenzoyl-CoA in the cytosol. O-Succinylbenzoate:CoA ligase (AMP-forming) (EC 6.2.1.26), encoded by RHA1_RS09795.
- Succinylbenzoyl-CoA → CoA + 1-4-Dihydroxy-2-naphthoate in the cytosol. O-Succinylbenzoyl-CoA 1,4-dihydroxy-2-naphthoate-lyase (EC 4.1.3.36), encoded by RHA1_RS09755 and RHA1_RS43640.
- H+ + Succinylbenzoyl-CoA → H2O + 1,4-Dihydroxy-2-naphthoyl-CoA in the cytosol. 4-(2-carboxyphenyl)-4-oxobutanoyl-CoA dehydratase (cyclizing) (EC 4.1.3.36), encoded by RHA1_RS09755 and RHA1_RS43640.
- S-Adenosyl-L-methionine + 2-Octaprenyl-6-hydroxyphenol → S-Adenosyl-homocysteine + H+ + 2-Octaprenyl-6-methoxyphenol in the cytosol. S-adenosyl-L-methionine:3-(all-trans-octaprenyl)benzene-1,2-diol 2-O-methyltransferase (EC 2.1.1.222), no gene assigned.
- Chorismate → Pyruvate + 4-Hydroxybenzoate in the cytosol. chorismate pyruvate-lyase (4-hydroxybenzoate-forming) (EC 4.1.3.40), no gene assigned.
- 4-Hydroxybenzoate + Farnesylfarnesylgeraniol → PPi + H+ + 3-Octaprenyl-4-hydroxybenzoate in the cytosol. all-trans-octaprenyl-diphosphate:4-hydroxybenzoate 3-octaprenyltransferase (EC 2.5.1.-, 2.5.1.39), no gene assigned.
- H+ + 3-Octaprenyl-4-hydroxybenzoate → CO2 + 2-Octaprenylphenol in the cytosol. 3-octaprenyl-4-hydroxybenzoate carboxy-lyase (EC 4.1.1.-), no gene assigned.
- S-Adenosyl-L-methionine + 2-Octaprenyl-6-methoxy-1,4-benzoquinone → S-Adenosyl-homocysteine + H+ + 2-Octaprenyl-3-methyl-6-methoxy-1,4-benzoquinone in the cytosol. rxn03397_c0 (EC 2.1.1.201), no gene assigned.
- NADPH + O2 + H+ + 2-Octaprenyl-3-methyl-6-methoxy-1,4-benzoquinone → H2O + NADP + 2-Octaprenyl-3-methyl-5-hydroxy-6-methoxy-1,4-benzoquinone in the cytosol. 2-Octaprenyl-3-methyl-6-methoxy-1,4-benzoquinone ,NADPH2:oxygen oxidoreductase (EC 1.14.13.-), no gene assigned.
- S-Adenosyl-L-methionine + 2-Octaprenyl-3-methyl-5-hydroxy-6-methoxy-1,4-benzoquinone → S-Adenosyl-homocysteine + H+ + Ubiquinone-8 in the cytosol. 3-demethylubiquinone-9 3-o-methyltransferase (EC 2.1.1.64), no gene assigned.